Lactobacillus rhamnosus strain 319_LRHA (Tjmoutinho/Lactobacillus): Ubiquinone and other terpenoid-quinone biosynthesis
Organism: Lacticaseibacillus rhamnosus
7 reactions and 6 genes.
The model file names no subsystems; reactions are grouped by the subsystem or pathway that their identifiers have in BiGG, VMH, KEGG or MetaCyc, so a group may be only a fragment of its pathway.

- 2-Oxoglutarate + L-Tyrosine ⇌ L-Glutamate + p-hydroxyphenylpyruvate in the cytosol. L-Tyrosine:2-oxoglutarate aminotransferase (EC 2.6.1.1, 2.6.1.5, 2.6.1.57), encoded by (47715__SBML_DOTiSBML_DOT__peg_._224 or 47715__SBML_DOTiSBML_DOT__peg_._2397) or (47715__SBML_DOTiSBML_DOT__peg_._1019 or 47715__SBML_DOTiSBML_DOT__peg_._2190) or (47715__SBML_DOTiSBML_DOT__peg_._2342 or 47715__SBML_DOTiSBML_DOT__peg_._2353).
- S-Adenosyl-L-methionine + 2-Octaprenyl-6-methoxy-1,4-benzoquinone → S-Adenosyl-homocysteine + H+ + 2-Octaprenyl-3-methyl-6-methoxy-1,4-benzoquinone in the cytosol. rxn03397_c (EC 2.1.1.201), no gene assigned.
- NADPH + O2 + H+ + 2-Octaprenyl-3-methyl-6-methoxy-1,4-benzoquinone → H2O + NADP + 2-Octaprenyl-3-methyl-5-hydroxy-6-methoxy-1,4-benzoquinone in the cytosol. 2-Octaprenyl-3-methyl-6-methoxy-1,4-benzoquinone ,NADPH2:oxygen oxidoreductase (EC 1.14.13.-), no gene assigned.
- S-Adenosyl-L-methionine + 2-Octaprenyl-3-methyl-5-hydroxy-6-methoxy-1,4-benzoquinone → S-Adenosyl-homocysteine + H+ + Ubiquinone-8 in the cytosol. 3-demethylubiquinone-9 3-o-methyltransferase (EC 2.1.1.64), no gene assigned.
- 4-Hydroxybenzoate + Farnesylfarnesylgeraniol → PPi + H+ + 3-Octaprenyl-4-hydroxybenzoate in the cytosol. all-trans-octaprenyl-diphosphate:4-hydroxybenzoate 3-octaprenyltransferase (EC 2.5.1.-, 2.5.1.39), no gene assigned.
- H+ + 3-Octaprenyl-4-hydroxybenzoate → CO2 + 2-Octaprenylphenol in the cytosol. 3-octaprenyl-4-hydroxybenzoate carboxy-lyase (EC 4.1.1.-), no gene assigned.
- S-Adenosyl-L-methionine + 2-Octaprenyl-6-hydroxyphenol → S-Adenosyl-homocysteine + H+ + 2-Octaprenyl-6-methoxyphenol in the cytosol. S-adenosyl-L-methionine:3-(all-trans-octaprenyl)benzene-1,2-diol 2-O-methyltransferase (EC 2.1.1.222), no gene assigned.

Genes: 47715__SBML_DOTiSBML_DOT__peg_._224, 47715__SBML_DOTiSBML_DOT__peg_._2397, 47715__SBML_DOTiSBML_DOT__peg_._1019, 47715__SBML_DOTiSBML_DOT__peg_._2190, 47715__SBML_DOTiSBML_DOT__peg_._2342, 47715__SBML_DOTiSBML_DOT__peg_._2353